Pathway: Microbial metabolism in diverse environments - Bombilactobacillus folatiphilus
KEGG pathway bfp01120
Organism: Bombilactobacillus folatiphilus (Prokaryotes > Bacteria > Bacilli > Bombilactobacillus)
Derived from the reference map by orthology, which does not show that the pathway is active here.
Only part of this genome's gene assignments is listed here.
Class: Pathway map

## Phosphate acetyltransferase-acetate kinase pathway, acetyl-CoA => acetate (module M00579, complete in this genome)
(1) Acetyl-CoA <=> Acetyl phosphate. Acetyl-CoA + Orthophosphate <=> CoA + Acetyl phosphate (R00230, EC 2.3.1.8). Catalysed by phosphate acetyltransferase: pta (MOO45_05470).
(2) Acetyl phosphate <=> Acetate. ATP + Acetate <=> ADP + Acetyl phosphate (R00315, EC 2.7.2.1). Catalysed by acetate kinase: MOO45_00095, MOO45_02275.

## Pentose phosphate pathway (Pentose phosphate cycle) (module M00004, partly present)
(1) beta-D-Glucose 6-phosphate <=> D-Glucono-1,5-lactone 6-phosphate. Reaction R02736 or R10907.
(2) D-Glucono-1,5-lactone 6-phosphate <=> 6-Phospho-D-gluconate. D-Glucono-1,5-lactone 6-phosphate + H2O <=> 6-Phospho-D-gluconate (R02035, EC 3.1.1.31). Catalysed by 6-phosphogluconolactonase: MOO45_05870.
(3) 6-Phospho-D-gluconate <=> D-Ribulose 5-phosphate. 6-Phospho-D-gluconate + NADP+ <=> D-Ribulose 5-phosphate + CO2 + NADPH + H+ (R01528, EC 1.1.1.44). Catalysed by 6-phosphogluconate dehydrogenase: gndA (MOO45_02545). Alternatively: 6-Phospho-D-gluconate + NAD+ <=> D-Ribulose 5-phosphate + CO2 + NADH + H+ (R10221, EC 1.1.1.343). Catalysed by 6-phosphogluconate dehydrogenase: gndA.
(4) D-Ribulose 5-phosphate <=> D-Xylulose 5-phosphate (R01529, EC 5.1.3.1). Catalysed by ribulose-phosphate 3-epimerase: rpe (MOO45_00590), rpe (MOO45_05190).
(5) From the product of step 3: D-Ribulose 5-phosphate <=> D-Ribose 5-phosphate. D-Ribose 5-phosphate <=> D-Ribulose 5-phosphate (R01056, EC 5.3.1.6). Catalysed by ribose 5-phosphate isomerase A: rpiA (MOO45_01545); ribose 5-phosphate isomerase B: rpiB (MOO45_03005).
(6) D-Ribose 5-phosphate + D-Xylulose 5-phosphate <=> Sedoheptulose 7-phosphate + D-Glyceraldehyde 3-phosphate. Reaction R01641.
(7) Sedoheptulose 7-phosphate + D-Glyceraldehyde 3-phosphate <=> D-Erythrose 4-phosphate + D-Fructose 6-phosphate. Reaction R08575.
(8) D-Erythrose 4-phosphate + D-Xylulose 5-phosphate <=> D-Fructose 6-phosphate + D-Glyceraldehyde 3-phosphate. Reaction R01067.
(9) D-Fructose 6-phosphate <=> alpha-D-Glucose 6-phosphate. alpha-D-Glucose 6-phosphate <=> D-Fructose 6-phosphate (R13199, EC 5.3.1.9). Catalysed by glucose-6-phosphate isomerase: MOO45_02345.
(10) alpha-D-Glucose 6-phosphate <=> beta-D-Glucose 6-phosphate (R02739, EC 5.3.1.9). Catalysed by glucose-6-phosphate isomerase: MOO45_02345.

## Reductive pentose phosphate cycle (Calvin cycle) (module M00165, partly present)
(1) CO2 + D-Ribulose 1,5-bisphosphate <=> 3-Phospho-D-glycerate. Reaction R00024.
(2) 3-Phospho-D-glycerate <=> 3-Phospho-D-glyceroyl phosphate. ATP + 3-Phospho-D-glycerate <=> ADP + 3-Phospho-D-glyceroyl phosphate (R01512, EC 2.7.2.3). Catalysed by phosphoglycerate kinase: MOO45_05525.
(3) 3-Phospho-D-glyceroyl phosphate <=> D-Glyceraldehyde 3-phosphate. D-Glyceraldehyde 3-phosphate + Orthophosphate + NAD+ <=> 3-Phospho-D-glyceroyl phosphate + NADH + H+ (R01061, EC 1.2.1.12). Catalysed by glyceraldehyde 3-phosphate dehydrogenase (phosphorylating): gap (MOO45_04070), gap (MOO45_05530).
(4) D-Glyceraldehyde 3-phosphate <=> Glycerone phosphate (R01015, EC 5.3.1.1). Catalysed by triosephosphate isomerase (TIM): tpiA (MOO45_05520).
(5) D-Glyceraldehyde 3-phosphate + Glycerone phosphate <=> D-Fructose 1,6-bisphosphate. D-Fructose 1,6-bisphosphate <=> Glycerone phosphate + D-Glyceraldehyde 3-phosphate (R01068, EC 4.1.2.13). Catalysed by fructose-bisphosphate aldolase, class II: MOO45_07475.
(6) D-Fructose 1,6-bisphosphate <=> D-Fructose 6-phosphate. Reaction R00762.
(7) D-Fructose 6-phosphate + D-Glyceraldehyde 3-phosphate <=> D-Erythrose 4-phosphate + D-Xylulose 5-phosphate. Reaction R01067.
(8) D-Erythrose 4-phosphate + Glycerone phosphate <=> Sedoheptulose 1,7-bisphosphate. Sedoheptulose 1,7-bisphosphate <=> Glycerone phosphate + D-Erythrose 4-phosphate (R01829, EC 4.1.2.13). Catalysed by fructose-bisphosphate aldolase, class II: MOO45_07475.
(9) From the product of step 7: D-Erythrose 4-phosphate + D-Fructose 6-phosphate <=> Sedoheptulose 7-phosphate + D-Glyceraldehyde 3-phosphate. Reaction R08575.
(10) From the product of step 8: Sedoheptulose 1,7-bisphosphate <=> Sedoheptulose 7-phosphate. Reaction R01845.
(11) Sedoheptulose 7-phosphate + D-Glyceraldehyde 3-phosphate <=> D-Ribose 5-phosphate + D-Xylulose 5-phosphate. Reaction R01641.
(12) D-Ribose 5-phosphate <=> D-Ribulose 5-phosphate. Reaction R01056 (rpiA, rpiB), as in step 5 of module M00004.
(13) From the product of step 11: D-Xylulose 5-phosphate <=> D-Ribulose 5-phosphate. Reaction R01529 (rpe), as in step 4 of module M00004.
(14) D-Ribulose 5-phosphate <=> D-Ribulose 1,5-bisphosphate. Reaction R01523.

## Further reactions
- Acetyl-CoA <=> Malonyl-CoA. ATP + Acetyl-CoA + HCO3- <=> ADP + Orthophosphate + Malonyl-CoA (R00742, EC 6.4.1.2). Catalysed by acetyl-CoA carboxylase, biotin carboxylase subunit: MOO45_07650; acetyl-CoA carboxylase carboxyl transferase subunit alpha: MOO45_07640; acetyl-CoA carboxylase carboxyl transferase subunit beta: MOO45_07645; acetyl-CoA carboxylase biotin carboxyl carrier protein: MOO45_07660.
- Acetoacetyl-CoA <=> Acetyl-CoA. 2 Acetyl-CoA <=> CoA + Acetoacetyl-CoA (R00238, EC 2.3.1.9). Catalysed by acetyl-CoA C-acetyltransferase: MOO45_06020.
- 2-Hydroxymuconate <=> gamma-Oxalocrotonate (R03966, EC 5.3.2.6). Catalysed by 4-oxalocrotonate tautomerase: MOO45_04610.
- 2-Hydroxy-5-methyl-cis,cis-muconate <=> 2-Oxo-5-methyl-cis-muconate (R05389, EC 5.3.2.6). Catalysed by 4-oxalocrotonate tautomerase: MOO45_04610.
- Glycine <=> L-Serine. 5,10-Methylenetetrahydrofolate + Glycine + H2O <=> Tetrahydrofolate + L-Serine (R00945, EC 2.1.2.1). Catalysed by glycine hydroxymethyltransferase: MOO45_02450.
- 2-Phospho-D-glycerate <=> Phosphoenolpyruvate. 2-Phospho-D-glycerate <=> Phosphoenolpyruvate + H2O (R00658, EC 4.2.1.11). Catalysed by enolase 1/2/3: eno (MOO45_05515).
- 4-Methylbenzyl alcohol <=> p-Tolualdehyde. 4-Methylbenzyl alcohol + NAD+ <=> p-Tolualdehyde + NADH + H+ (R05282, EC 1.1.1.90). Catalysed by aryl-alcohol dehydrogenase: MOO45_07805.
- 2-Methylbenzyl alcohol <=> 2-Methylbenzaldehyde. 2-Methylbenzyl alcohol + NAD+ <=> 2-Methylbenzaldehyde + NADH + H+ (R05348, EC 1.1.1.90). Catalysed by aryl-alcohol dehydrogenase: MOO45_07805.
- 3-Methylbenzyl alcohol <=> 3-Methylbenzaldehyde. 3-Methylbenzyl alcohol + NAD+ <=> 3-Methylbenzaldehyde + NADH + H+ (R05347, EC 1.1.1.90). Catalysed by aryl-alcohol dehydrogenase: MOO45_07805.
- Formate + Tetrahydrofolate <=> 10-Formyltetrahydrofolate. Tetrahydrofolate + Formate + ATP <=> ADP + Orthophosphate + 10-Formyltetrahydrofolate (R00943, EC 6.3.4.3). Catalysed by formate--tetrahydrofolate ligase: MOO45_04410.
- 10-Formyltetrahydrofolate <=> 5,10-Methenyltetrahydrofolate. 5,10-Methenyltetrahydrofolate + H2O <=> 10-Formyltetrahydrofolate + H+ (R01655, EC 3.5.4.9). Catalysed by methylenetetrahydrofolate dehydrogenase (NADP+) / methenyltetrahydrofolate cyclohydrolase: MOO45_05260.
- 5,10-Methenyltetrahydrofolate <=> 5,10-Methylenetetrahydrofolate. 5,10-Methylenetetrahydrofolate + NADP+ <=> 5,10-Methenyltetrahydrofolate + NADPH (R01220, EC 1.5.1.5). Catalysed by methylenetetrahydrofolate dehydrogenase (NADP+) / methenyltetrahydrofolate cyclohydrolase: MOO45_05260.
- L-Aspartate <=> 4-Phospho-L-aspartate. ATP + L-Aspartate <=> ADP + 4-Phospho-L-aspartate (R00480, EC 2.7.2.4). Catalysed by aspartate kinase: MOO45_02385.
- 4-Phospho-L-aspartate <=> L-Aspartate 4-semialdehyde. L-Aspartate 4-semialdehyde + Orthophosphate + NADP+ <=> 4-Phospho-L-aspartate + NADPH + H+ (R02291, EC 1.2.1.11). Catalysed by aspartate-semialdehyde dehydrogenase: MOO45_02420.
- D-Fructose 6-phosphate <=> D-Fructose 1,6-bisphosphate. ATP + D-Fructose 6-phosphate <=> ADP + D-Fructose 1,6-bisphosphate (R00756, EC 2.7.1.11). Catalysed by 6-phosphofructokinase 1: pfkA (MOO45_03745).
- Benzyl alcohol <=> Benzaldehyde. Benzyl alcohol + NAD+ <=> Benzaldehyde + NADH + H+ (R01763, EC 1.1.1.90). Catalysed by aryl-alcohol dehydrogenase: MOO45_07805.
- Pyruvate <=> Phosphoenolpyruvate. ATP + Pyruvate <=> ADP + Phosphoenolpyruvate (R00200, EC 2.7.1.40). Catalysed by pyruvate kinase: pyk (MOO45_03750).
- Pyruvate <=> Acetyl-CoA. Pyruvate + CoA + NAD+ <=> Acetyl-CoA + CO2 + NADH + H+ (R00209, EC 1.2.1.104). Catalysed by pyruvate dehydrogenase E1 component subunit alpha: MOO45_03540; pyruvate dehydrogenase E1 component subunit beta: MOO45_03545; dihydrolipoyl dehydrogenase: lpdA (MOO45_03555); pyruvate dehydrogenase E2 component (dihydrolipoyllysine-residue acetyltransferase): MOO45_03550.
- 2-Oxoglutarate <=> Succinyl-CoA. 2-Oxoglutarate + CoA + NAD+ <=> Succinyl-CoA + CO2 + NADH + H+ (R08549, EC 1.2.1.105). Catalysed by dihydrolipoyl dehydrogenase: lpdA.
- D-Fructose 6-phosphate <=> D-Erythrose 4-phosphate. D-Fructose 6-phosphate + Orthophosphate <=> Acetyl phosphate + D-Erythrose 4-phosphate + H2O (R00761, EC 4.1.2.22). Catalysed by xylulose-5-phosphate/fructose-6-phosphate phosphoketolase: MOO45_07440.
- D-Ribose 5-phosphate <=> 5-Phospho-alpha-D-ribose 1-diphosphate. ATP + D-Ribose 5-phosphate <=> AMP + 5-Phospho-alpha-D-ribose 1-diphosphate (R01049, EC 2.7.6.1). Catalysed by ribose-phosphate pyrophosphokinase: MOO45_01035.
- L-Serine <=> 5,10-Methylenetetrahydromethanopterin. L-Serine + 5,6,7,8-Tetrahydromethanopterin <=> 5,10-Methylenetetrahydromethanopterin + Glycine + H2O (R09099, EC 2.1.2.1). Catalysed by glycine hydroxymethyltransferase: MOO45_02450.
- 2-Phospho-D-glycerate <=> 3-Phospho-D-glycerate (R01518, EC 5.4.2.11). Catalysed by 2,3-bisphosphoglycerate-dependent phosphoglycerate mutase: MOO45_01510, MOO45_07060.
- alpha-D-Glucose 6-phosphate <=> beta-D-Fructose 6-phosphate (R02740, EC 5.3.1.9). Catalysed by glucose-6-phosphate isomerase: MOO45_02345.
- L-Aspartate 4-semialdehyde <=> (2S,4S)-4-Hydroxy-2,3,4,5-tetrahydrodipicolinate. L-Aspartate 4-semialdehyde + Pyruvate <=> (2S,4S)-4-Hydroxy-2,3,4,5-tetrahydrodipicolinate + H2O (R10147, EC 4.3.3.7). Catalysed by 4-hydroxy-tetrahydrodipicolinate synthase: dapA (MOO45_02405).
- 2-Oxohept-3-enedioate <=> 2,4-Dihydroxyhept-2-enedioate. 2-Oxohept-3-enedioate + H2O <=> 2,4-Dihydroxyhept-2-enedioate (R04132, EC 4.2.1.-). Catalysed by 2-oxo-hept-3-ene-1,7-dioate hydratase: MOO45_04130.
- Ammonia <=> L-Glutamine. ATP + L-Glutamate + Ammonia <=> ADP + Orthophosphate + L-Glutamine (R00253, EC 6.3.1.2). Catalysed by glutamine synthetase: glnA (MOO45_02660).
- 3'-Phosphoadenylyl sulfate <=> Adenylyl sulfate. 3'-Phosphoadenylyl sulfate + H2O <=> Adenylyl sulfate + Orthophosphate (R00508, EC 3.1.3.7). Catalysed by bifunctional oligoribonuclease and PAP phosphatase NrnA: MOO45_01860.
- D-Glucose 1-phosphate <=> UDP-glucose. UTP + D-Glucose 1-phosphate <=> Diphosphate + UDP-glucose (R00289, EC 2.7.7.9). Catalysed by UTP--glucose-1-phosphate uridylyltransferase: galU (MOO45_06025).
- (R)-Lactate <=> Pyruvate. (R)-Lactate + NAD+ <=> Pyruvate + NADH + H+ (R00704, EC 1.1.1.28). Catalysed by D-lactate dehydrogenase: MOO45_07165, MOO45_07860.
- D-Fructose 1-phosphate <=> Glycerone phosphate. D-Fructose 1-phosphate <=> Glycerone phosphate + D-Glyceraldehyde (R02568, EC 4.1.2.13). Catalysed by fructose-bisphosphate aldolase, class II: MOO45_07475.
- beta-D-Glucose <=> beta-D-Glucose 6-phosphate. ATP + beta-D-Glucose <=> ADP + beta-D-Glucose 6-phosphate (R01600, EC 2.7.1.2). Catalysed by glucokinase: MOO45_02630.
- alpha-D-Glucose <=> alpha-D-Glucose 6-phosphate. ATP + alpha-D-Glucose <=> ADP + alpha-D-Glucose 6-phosphate (R01786, EC 2.7.1.2). Catalysed by glucokinase: MOO45_02630.
- D-Glucose 1-phosphate <=> alpha-D-Glucose 6-phosphate (R00959, EC 5.4.2.2). Catalysed by phosphoglucomutase: MOO45_05630.
- Benzoyl phosphate <=> Benzoate. Benzoyl phosphate + H2O <=> Benzoate + Orthophosphate (R01421, EC 3.6.1.7). Catalysed by acylphosphatase: MOO45_02565.
- L-Threonine <=> Glycine. L-Threonine <=> Glycine + Acetaldehyde (R00751, EC 4.1.2.48). Catalysed by threonine aldolase: MOO45_06780.
- L-Rhamnose <=> L-Rhamnulose (R02437, EC 5.3.1.14). Catalysed by L-rhamnose isomerase: MOO45_07795.
- L-Rhamnulose <=> L-Rhamnulose 1-phosphate. ATP + L-Rhamnulose <=> ADP + L-Rhamnulose 1-phosphate (R03014, EC 2.7.1.5). Catalysed by rhamnulokinase: rhaB (MOO45_07800).
- L-Rhamnulose 1-phosphate <=> (S)-Lactaldehyde + Glycerone phosphate. L-Rhamnulose 1-phosphate <=> Glycerone phosphate + (S)-Lactaldehyde (R02263, EC 4.1.2.19). Catalysed by rhamnulose-1-phosphate aldolase: rhaD (MOO45_07790).
- (S)-Lactate <=> Pyruvate. (S)-Lactate + NAD+ <=> Pyruvate + NADH + H+ (R00703, EC 1.1.1.27). Catalysed by L-lactate dehydrogenase: MOO45_01155, MOO45_03660.
- N-Succinyl-LL-2,6-diaminoheptanedioate <=> LL-2,6-Diaminoheptanedioate. N-Succinyl-LL-2,6-diaminoheptanedioate + H2O <=> Succinate + LL-2,6-Diaminoheptanedioate (R02734, EC 3.5.1.18). Catalysed by succinyl-diaminopimelate desuccinylase: MOO45_04480, MOO45_06760.
- LL-2,6-Diaminoheptanedioate <=> meso-2,6-Diaminoheptanedioate (R02735, EC 5.1.1.7). Catalysed by diaminopimelate epimerase: dapF (MOO45_02380).
- meso-2,6-Diaminoheptanedioate <=> L-Lysine. meso-2,6-Diaminoheptanedioate <=> L-Lysine + CO2 (R00451, EC 4.1.1.20). Catalysed by diaminopimelate decarboxylase: lysA (MOO45_02390).
- D-Fructose <=> D-Fructose 1-phosphate. Protein N(pi)-phospho-L-histidine + D-Fructose <=> Protein histidine + D-Fructose 1-phosphate (R03232, EC 2.7.1.202). Catalysed by fructose PTS system EIIBC or EIIC component: MOO45_03695.
- 2-Carboxy-2,5-dihydro-5-oxofuran-2-acetate <=> 2-Oxo-2,3-dihydrofuran-5-acetate. 2-Carboxy-2,5-dihydro-5-oxofuran-2-acetate <=> 2-Oxo-2,3-dihydrofuran-5-acetate + CO2 (R03470, EC 4.1.1.44). Catalysed by 4-carboxymuconolactone decarboxylase: MOO45_02685.
- D-Allose 6-phosphate <=> D-Allulose 6-phosphate (R09030, EC 5.3.1.6). Catalysed by ribose 5-phosphate isomerase B: rpiB.
- 2,3,4,5-Tetrahydrodipicolinate <=> (2S,4S)-4-Hydroxy-2,3,4,5-tetrahydrodipicolinate. 2,3,4,5-Tetrahydrodipicolinate + NAD+ + H2O <=> (2S,4S)-4-Hydroxy-2,3,4,5-tetrahydrodipicolinate + NADH + H+ (R04198, EC 1.17.1.8). Catalysed by 4-hydroxy-tetrahydrodipicolinate reductase: dapB (MOO45_02410).
- 2,3,4,5-Tetrahydrodipicolinate <=> (2S,4S)-4-Hydroxy-2,3,4,5-tetrahydrodipicolinate. 2,3,4,5-Tetrahydrodipicolinate + NADP+ + H2O <=> (2S,4S)-4-Hydroxy-2,3,4,5-tetrahydrodipicolinate + NADPH + H+ (R04199, EC 1.17.1.8). Catalysed by 4-hydroxy-tetrahydrodipicolinate reductase: dapB.
- 2,3,4,5-Tetrahydrodipicolinate <=> N-Succinyl-2-L-amino-6-oxoheptanedioate. Succinyl-CoA + 2,3,4,5-Tetrahydrodipicolinate + H2O <=> CoA + N-Succinyl-2-L-amino-6-oxoheptanedioate (R04365, EC 2.3.1.117). Catalysed by 2,3,4,5-tetrahydropyridine-2,6-dicarboxylate N-succinyltransferase: dapD (MOO45_02395).

## Modules complete in this genome
- Phosphate acetyltransferase-acetate kinase pathway, acetyl-CoA => acetate (M00579)
